Lactobacillus plantarum strain ZS2058 (Tjmoutinho/Lactobacillus): Primary bile acid biosynthesis
Organism: Lactiplantibacillus plantarum
6 reactions and 5 genes.
The model file names no subsystems; reactions are grouped by the subsystem or pathway that their identifiers have in BiGG, VMH, KEGG or MetaCyc, so a group may be only a fragment of its pathway.

- H2O + Taurochenodeoxycholate <=> Taurine + Chenodiol in the cytosol. chenodeoxycholoyltaurine amidohydrolase (EC 3.5.1.24, 3.5.1.74), encoded by 1590_._153_._peg_._944.
- H2O + Taurocholate <=> Taurine + Cholate in the cytosol. Taurocholate amidohydrolase (EC 3.5.1.24), encoded by 1590_._153_._peg_._944.
- H2O + Glycocholate <=> Glycine + Cholate in the cytosol. Glycocholate amidohydrolase (EC 3.5.1.24), encoded by 1590_._153_._peg_._944.
- H2O + Glycochenodeoxycholate <=> Glycine + Chenodiol in the cytosol. Glycochenodeoxycholate amidohydrolase (EC 3.5.1.24), encoded by 1590_._153_._peg_._944.
- Propionyl-CoA + Choloyl-CoA <=> CoA + 3alpha,7alpha,12alpha-Trihydroxy-5beta-24-oxocholestanoyl-CoA in the cytosol. 3alpha,7alpha,12alpha-trihydroxy-5beta-cholanoyl-CoA:propanoyl-CoA C-acyltransferase (EC 2.3.1.176), encoded by 1590_._153_._peg_._1596 or 1590_._153_._peg_._1686 or 1590_._153_._peg_._2730 or 1590_._153_._peg_._902.
- Propionyl-CoA + Chenodeoxycholoyl-CoA <=> CoA + 3alpha,7alpha-Dihydroxy-5beta-24-oxocholestanoyl-CoA in the cytosol. Propanoyl-CoA:acetyl-CoA C-acyltransferase (EC 2.3.1.176), encoded by 1590_._153_._peg_._1596 or 1590_._153_._peg_._1686 or 1590_._153_._peg_._2730 or 1590_._153_._peg_._902.